One subsystem of Path2Models BMID000000141029, a genome-scale metabolic model of Burkholderia pseudomallei (strain 1710b): 2 reactions and 11 genes.
The model assigns no subsystems; reactions are grouped by the KEGG pathway of their KEGG reaction, so a group may be only a fragment of its pathway. Arrows are two-way because the pipeline did not curate directions.

1. L-tyrosine:2-oxoglutarate aminotransferase, EC 2.6.1.1, 2.6.1.5, 2.6.1.57, 2.6.1.9
   2-oxoglutarate + L-tyrosine zwitterion ⇌ 3-(4-hydroxyphenyl)pyruvate + L-glutamate  (intracellular)
   Genes: BURPS1710b_0750 or BURPS1710b_2149 or BURPS1710b_3692 or BURPS1710b_A1321 or BURPS1710b_A1919 or BURPS1710b_A2395 or MetaCyc_GBYB_2149_MONOMER or MetaCyc_GBYB_5119_MONOMER or MetaCyc_GBYB_5717_MONOMER or MetaCyc_GBYB_6193_MONOMER

2. Prephenate:NAD+ oxidoreductase(decarboxylating), EC 1.3.1.12, 1.3.1.43, 1.3.1.52
   prephenate + NAD(+) ⇌ NADH(2-) + CO(2) + 3-(4-hydroxyphenyl)pyruvate  (intracellular)
   Genes: MetaCyc_GBYB_2996_MONOMER

Genes: BURPS1710b_0750, BURPS1710b_2149, BURPS1710b_3692, BURPS1710b_A1321, BURPS1710b_A1919, BURPS1710b_A2395, MetaCyc_GBYB_2149_MONOMER, MetaCyc_GBYB_5119_MONOMER, MetaCyc_GBYB_5717_MONOMER, MetaCyc_GBYB_6193_MONOMER, MetaCyc_GBYB_2996_MONOMER

Subsystem: Novobiocin biosynthesis